Valine, leucine and isoleucine degradation - Burkholderia pseudomallei MSHR511
KEGG pathway bpsm00280
Organism: Burkholderia pseudomallei MSHR511 (Prokaryotes > Bacteria > Betaproteobacteria > Burkholderia)
Projected from a reference pathway through KEGG orthologs, so not all of it need apply to this organism.
Class: Metabolism > Amino acid metabolism

## Leucine degradation, leucine => acetoacetate + acetyl-CoA (module M00036, complete in this genome)
1) L-Leucine <=> 4-Methyl-2-oxopentanoate. L-Leucine + 2-Oxoglutarate <=> 4-Methyl-2-oxopentanoate + L-Glutamate (R01090, EC 2.6.1.42). Catalysed by branched-chain amino acid aminotransferase: ilvE (BBQ_4322), ilvE (BBQ_2656).
2) 4-Methyl-2-oxopentanoate + Enzyme N6-(lipoyl)lysine => [Dihydrolipoyllysine-residue (2-methylpropanoyl)transferase] S-(3-methylbutanoyl)dihydrolipoyllysine. 4-Methyl-2-oxopentanoate + Thiamin diphosphate <=> 3-Methyl-1-hydroxybutyl-ThPP + CO2 (R07601, EC 1.2.4.4). Catalysed by 2-oxoisovalerate dehydrogenase E1 component subunit alpha: bkdA1 (BBQ_3831); 2-oxoisovalerate dehydrogenase E1 component subunit beta: bkdA2 (BBQ_3832). Then: 3-Methyl-1-hydroxybutyl-ThPP + Enzyme N6-(lipoyl)lysine <=> [Dihydrolipoyllysine-residue (2-methylpropanoyl)transferase] S-(3-methylbutanoyl)dihydrolipoyllysine + Thiamin diphosphate (R07602, EC 1.2.4.4). Catalysed by 2-oxoisovalerate dehydrogenase E1 component subunit alpha: bkdA1; 2-oxoisovalerate dehydrogenase E1 component subunit beta: bkdA2.
3) [Dihydrolipoyllysine-residue (2-methylpropanoyl)transferase] S-(3-methylbutanoyl)dihydrolipoyllysine => 3-Methylbutanoyl-CoA + Enzyme N6-(dihydrolipoyl)lysine. 3-Methylbutanoyl-CoA + Enzyme N6-(dihydrolipoyl)lysine <=> CoA + [Dihydrolipoyllysine-residue (2-methylpropanoyl)transferase] S-(3-methylbutanoyl)dihydrolipoyllysine (R04097, EC 2.3.1.168). Catalysed by 2-oxoisovalerate dehydrogenase E2 component (dihydrolipoyl transacylase): bkdB (BBQ_3833).
4) Enzyme N6-(dihydrolipoyl)lysine => Enzyme N6-(lipoyl)lysine. Enzyme N6-(dihydrolipoyl)lysine + NAD+ <=> Enzyme N6-(lipoyl)lysine + NADH + H+ (R07618, EC 1.8.1.4). Catalysed by dihydrolipoyl dehydrogenase: lpdA (BBQ_3834), lpdA (BBQ_1776), lpdA (BBQ_1014).
5) From the product of step 3: 3-Methylbutanoyl-CoA => 3-Methylcrotonyl-CoA. 3-Methylbutanoyl-CoA + FAD <=> 3-Methylcrotonyl-CoA + FADH2 (R04095, EC 1.3.8.4, 1.3.8.7). Catalysed by acyl-CoA dehydrogenase: BBQ_2813, BBQ_4092, BBQ_2223, BBQ_2924, BBQ_4275; isovaleryl-CoA dehydrogenase: BBQ_4699.
6) 3-Methylcrotonyl-CoA => 3-Methylglutaconyl-CoA. ATP + 3-Methylcrotonyl-CoA + HCO3- <=> ADP + Orthophosphate + 3-Methylglutaconyl-CoA (R04138, EC 6.4.1.4). Catalysed by 3-methylcrotonyl-CoA carboxylase alpha subunit: BBQ_4702; 3-methylcrotonyl-CoA carboxylase beta subunit: BBQ_4700.
7) 3-Methylglutaconyl-CoA <=> (S)-3-Hydroxy-3-methylglutaryl-CoA. (S)-3-Hydroxy-3-methylglutaryl-CoA <=> 3-Methylglutaconyl-CoA + H2O (R02085, EC 4.2.1.18). Catalysed by methylglutaconyl-CoA hydratase: BBQ_4701.
8) (S)-3-Hydroxy-3-methylglutaryl-CoA => Acetoacetate. (S)-3-Hydroxy-3-methylglutaryl-CoA <=> Acetyl-CoA + Acetoacetate (R01360, EC 4.1.3.4). Catalysed by hydroxymethylglutaryl-CoA lyase: BBQ_3089.

## Further reactions
- 3-Methyl-2-oxobutanoic acid + Thiamin diphosphate => 2-Methyl-1-hydroxypropyl-ThPP. 3-Methyl-2-oxobutanoic acid + Thiamin diphosphate <=> 2-Methyl-1-hydroxypropyl-ThPP + CO2 (R07599, EC 1.2.4.4). Catalysed by 2-oxoisovalerate dehydrogenase E1 component subunit alpha: bkdA1; 2-oxoisovalerate dehydrogenase E1 component subunit beta: bkdA2.
- 2-Methyl-1-hydroxypropyl-ThPP + Enzyme N6-(lipoyl)lysine <=> [Dihydrolipoyllysine-residue (2-methylpropanoyl)transferase] S-(2-methylpropanoyl)dihydrolipoyllysine + Thiamin diphosphate (R07600, EC 1.2.4.4). Catalysed by 2-oxoisovalerate dehydrogenase E1 component subunit alpha: bkdA1; 2-oxoisovalerate dehydrogenase E1 component subunit beta: bkdA2.
- (S)-3-Methyl-2-oxopentanoic acid + Thiamin diphosphate => 2-Methyl-1-hydroxybutyl-ThPP. (S)-3-Methyl-2-oxopentanoic acid + Thiamin diphosphate <=> 2-Methyl-1-hydroxybutyl-ThPP + CO2 (R07603, EC 1.2.4.4). Catalysed by 2-oxoisovalerate dehydrogenase E1 component subunit alpha: bkdA1; 2-oxoisovalerate dehydrogenase E1 component subunit beta: bkdA2.
- Enzyme N6-(lipoyl)lysine + 2-Methyl-1-hydroxybutyl-ThPP => [Dihydrolipoyllysine-residue (2-methylpropanoyl)transferase] S-(2-methylbutanoyl)dihydrolipoyllysine + Thiamin diphosphate. 2-Methyl-1-hydroxybutyl-ThPP + Enzyme N6-(lipoyl)lysine <=> [Dihydrolipoyllysine-residue (2-methylpropanoyl)transferase] S-(2-methylbutanoyl)dihydrolipoyllysine + Thiamin diphosphate (R07604, EC 1.2.4.4). Catalysed by 2-oxoisovalerate dehydrogenase E1 component subunit alpha: bkdA1; 2-oxoisovalerate dehydrogenase E1 component subunit beta: bkdA2.
- [Dihydrolipoyllysine-residue (2-methylpropanoyl)transferase] S-(2-methylbutanoyl)dihydrolipoyllysine => (S)-2-Methylbutanoyl-CoA + Enzyme N6-(dihydrolipoyl)lysine. (S)-2-Methylbutanoyl-CoA + Enzyme N6-(dihydrolipoyl)lysine <=> CoA + [Dihydrolipoyllysine-residue (2-methylpropanoyl)transferase] S-(2-methylbutanoyl)dihydrolipoyllysine (R03174, EC 2.3.1.168). Catalysed by 2-oxoisovalerate dehydrogenase E2 component (dihydrolipoyl transacylase): bkdB.
- (S)-2-Methylbutanoyl-CoA => 2-Methylbut-2-enoyl-CoA. (S)-2-Methylbutanoyl-CoA + Acceptor <=> 2-Methylbut-2-enoyl-CoA + Reduced acceptor (R03172, EC 1.3.8.7). Catalysed by acyl-CoA dehydrogenase: BBQ_2813, BBQ_4092, BBQ_2223, BBQ_2924, BBQ_4275.
- 2-Methylbut-2-enoyl-CoA => (2S,3S)-3-Hydroxy-2-methylbutanoyl-CoA. (2S,3S)-3-Hydroxy-2-methylbutanoyl-CoA <=> 2-Methylbut-2-enoyl-CoA + H2O (R04204, EC 4.2.1.17). Catalysed by enoyl-CoA hydratase: BBQ_256; 3-hydroxyacyl-CoA dehydrogenase / enoyl-CoA hydratase / 3-hydroxybutyryl-CoA epimerase: BBQ_3341.
- (2S,3S)-3-Hydroxy-2-methylbutanoyl-CoA <=> 2-Methylacetoacetyl-CoA. (2S,3S)-3-Hydroxy-2-methylbutanoyl-CoA + NAD+ <=> 2-Methylacetoacetyl-CoA + NADH + H+ (R04203, EC 1.1.1.35). Catalysed by 3-hydroxyacyl-CoA dehydrogenase / enoyl-CoA hydratase / 3-hydroxybutyryl-CoA epimerase: BBQ_3341.
- 2-Methylacetoacetyl-CoA => Propanoyl-CoA + Acetyl-CoA. Propanoyl-CoA + Acetyl-CoA <=> CoA + 2-Methylacetoacetyl-CoA (R00927, EC 2.3.1.16). Catalysed by acetyl-CoA acyltransferase: BBQ_2777.
- Acetyl-CoA <=> Acetoacetyl-CoA. 2 Acetyl-CoA <=> CoA + Acetoacetyl-CoA (R00238, EC 2.3.1.16, 2.3.1.9). Catalysed by acetyl-CoA C-acetyltransferase: BBQ_3342, BBQ_1293, BBQ_3038, BBQ_1406, BBQ_1411; acetyl-CoA acyltransferase: BBQ_2777.
- [Dihydrolipoyllysine-residue (2-methylpropanoyl)transferase] S-(2-methylpropanoyl)dihydrolipoyllysine => 2-Methylpropanoyl-CoA + Enzyme N6-(dihydrolipoyl)lysine. 2-Methylpropanoyl-CoA + Enzyme N6-(dihydrolipoyl)lysine <=> CoA + [Dihydrolipoyllysine-residue (2-methylpropanoyl)transferase] S-(2-methylpropanoyl)dihydrolipoyllysine (R02662, EC 2.3.1.168). Catalysed by 2-oxoisovalerate dehydrogenase E2 component (dihydrolipoyl transacylase): bkdB.
- 2-Methylpropanoyl-CoA => 2-Methylprop-2-enoyl-CoA. 2-Methylpropanoyl-CoA + Acceptor <=> 2-Methylprop-2-enoyl-CoA + Reduced acceptor (R02661, EC 1.3.8.7). Catalysed by acyl-CoA dehydrogenase: BBQ_2813, BBQ_4092, BBQ_2223, BBQ_2924, BBQ_4275.
- 2-Methylprop-2-enoyl-CoA => (S)-3-Hydroxyisobutyryl-CoA. 2-Methylprop-2-enoyl-CoA + H2O <=> (S)-3-Hydroxyisobutyryl-CoA (R04224, EC 4.2.1.17). Catalysed by enoyl-CoA hydratase: BBQ_256; 3-hydroxyacyl-CoA dehydrogenase / enoyl-CoA hydratase / 3-hydroxybutyryl-CoA epimerase: BBQ_3341.
- (S)-3-Hydroxyisobutyrate <=> (S)-Methylmalonate semialdehyde. (S)-3-Hydroxyisobutyrate + NAD+ <=> (S)-Methylmalonate semialdehyde + NADH + H+ (R05066, EC 1.1.1.31). Catalysed by 3-hydroxyisobutyrate dehydrogenase: BBQ_3841, mmsB (BBQ_5575).
- (S)-Methylmalonate semialdehyde => Methylmalonate. (S)-Methylmalonate semialdehyde + NAD+ + H2O <=> Methylmalonate + NADH + H+ (R03869, EC 1.2.1.3). Catalysed by aldehyde dehydrogenase (NAD+): BBQ_2427, BBQ_1421.
- 3-Methylcrotonyl-CoA <=> 3-Hydroxyisovaleryl-CoA. 3-Hydroxyisovaleryl-CoA <=> 3-Methylcrotonyl-CoA + H2O (R04137, EC 4.2.1.17). Catalysed by enoyl-CoA hydratase: BBQ_256; 3-hydroxyacyl-CoA dehydrogenase / enoyl-CoA hydratase / 3-hydroxybutyryl-CoA epimerase: BBQ_3341.
- Acetoacetate <=> Acetoacetyl-CoA. Succinyl-CoA + Acetoacetate <=> Succinate + Acetoacetyl-CoA (R00410, EC 2.8.3.5). Catalysed by 3-oxoacid CoA-transferase subunit A: BBQ_1823; 3-oxoacid CoA-transferase subunit B: BBQ_1822.
- L-Valine <=> 3-Methyl-2-oxobutanoic acid. L-Valine + 2-Oxoglutarate <=> 3-Methyl-2-oxobutanoic acid + L-Glutamate (R01214, EC 2.6.1.42). Catalysed by branched-chain amino acid aminotransferase: ilvE.
- 2-Methyl-3-oxopropanoate => Propanoyl-CoA. 2-Methyl-3-oxopropanoate + CoA + NAD+ <=> Propanoyl-CoA + CO2 + NADH + H+ (R00922, EC 1.2.1.27). Catalysed by malonate-semialdehyde dehydrogenase (acetylating) / methylmalonate-semialdehyde dehydrogenase: mmsA (BBQ_5576), mmsA (BBQ_5448), mmsA (BBQ_3417).
- L-Isoleucine <=> (S)-3-Methyl-2-oxopentanoic acid. L-Isoleucine + 2-Oxoglutarate <=> (S)-3-Methyl-2-oxopentanoic acid + L-Glutamate (R02199, EC 2.6.1.42). Catalysed by branched-chain amino acid aminotransferase: ilvE.
- L-3-Aminoisobutanoate <=> (S)-Methylmalonate semialdehyde. L-Alanine + (S)-Methylmalonate semialdehyde <=> Pyruvate + L-3-Aminoisobutanoate (R04187, EC 2.6.1.18). Catalysed by beta-alanine--pyruvate transaminase: BBQ_5449, BBQ_663.

## Modules complete in this genome
- Leucine degradation, leucine => acetoacetate + acetyl-CoA (M00036)
